One subsystem of AGORA2 Salmonella enterica subsp enterica serovar Enteritidis str CDC 2010K 1745, a genome-scale metabolic model of Salmonella enterica subsp enterica serovar Enteritidis str CDC 2010K 1745, version 2.01: 4 reactions and 3 genes.

- Dimethylallyl diphosphate + Isopentenyl diphosphate → Geranyl diphosphate + Diphosphate in the cytosol. Dimethylallyltranstransferase (EC 2.5.1.1), encoded by SEEE1745_RS30805 and SEEE1745_RS34020 and unknown genes.
- Geranyl diphosphate + Isopentenyl diphosphate → Farnesyl diphosphate + Diphosphate in the cytosol. Geranyltranstransferase (EC 2.5.1.10), encoded by unknown gene and SEEE1745_RS30805 and SEEE1745_RS34020 and unknown gene.
- Farnesyl diphosphate + Isopentenyl diphosphate → 2-trans,6-trans,10-trans-geranylgeranyl diphosphate(3-) + Diphosphate in the cytosol. Farnesyltranstransferase (EC 2.5.1.29), encoded by SEEE1745_RS34020.
- Farnesyl diphosphate + Isopentenyl diphosphate → Diphosphate + trans,trans,cis-Geranylgeranyl diphosphate in the cytosol. Farnesyltranstransferase (Trans, Trans, Cis-Geranylgeranyl Diphosphate-Generating) (EC 2.5.1.-), encoded by SEEE1745_RS28580.

Genes: SEEE1745_RS30805, SEEE1745_RS34020, SEEE1745_RS28580

Subsystem: Cholesterol metabolism